# Metabolic pathways - Streptococcus pyogenes MGAS2096 (serotype M12) (part 2 of 4)
KEGG pathway spj01100
Organism: Streptococcus pyogenes MGAS2096 (serotype M12) (Prokaryotes > Bacteria > Bacilli > Streptococcus)
Genes are placed on KEGG's reference pathway by orthology. The organism may not use every step.

[Fatty acid biosynthesis, initiation (module M00082, complete in this genome)]
(4) Acetyl-[acyl-carrier protein] + Malonyl-[acyl-carrier protein] <=> Acetoacetyl-[acp]. Reaction R04355 (fabF), as in step 1 of module M00083.
  Alternative to steps 3-4: Acetyl-CoA + Malonyl-[acyl-carrier protein] <=> Acetoacetyl-[acp]. Acetyl-CoA + Malonyl-[acyl-carrier protein] <=> Acetoacetyl-[acp] + CoA + CO2 (R10707, EC 2.3.1.180). Catalysed by 3-oxoacyl-[acyl-carrier-protein] synthase III: fabH (MGAS2096_Spy1522).

[dTDP-L-Rha biosynthesis, Glc-1P => dTDP-L-Rha (module M00793, complete in this genome)]
(1) D-Glucose 1-phosphate <=> dTDP-glucose. dTTP + D-Glucose 1-phosphate <=> Diphosphate + dTDP-glucose (R02328, EC 2.7.7.24). Catalysed by glucose-1-phosphate thymidylyltransferase: cpsFO (MGAS2096_Spy0808).
(2) dTDP-glucose <=> dTDP-4-oxo-6-deoxy-D-glucose. dTDP-glucose <=> dTDP-4-oxo-6-deoxy-D-glucose + H2O (R06513, EC 4.2.1.46). Catalysed by dTDP-glucose 4,6-dehydratase: cpsFQ (MGAS2096_Spy0811).
(3) dTDP-4-oxo-6-deoxy-D-glucose <=> dTDP-4-dehydro-beta-L-rhamnose (R06514, EC 5.1.3.13). Catalysed by dTDP-4-dehydrorhamnose 3,5-epimerase: cpsFP (MGAS2096_Spy0810).
(4) dTDP-4-dehydro-beta-L-rhamnose <=> dTDP-L-rhamnose. dTDP-L-rhamnose + NADP+ <=> dTDP-4-dehydro-beta-L-rhamnose + NADPH + H+ (R02777, EC 1.1.1.133). Catalysed by dTDP-4-dehydrorhamnose reductase: rmlD (MGAS2096_Spy0666).

[C10-C20 isoprenoid biosynthesis, bacteria (module M00364, complete in this genome)]
(1) Dimethylallyl diphosphate + Isopentenyl diphosphate <=> Geranyl diphosphate. Dimethylallyl diphosphate + Isopentenyl diphosphate <=> Diphosphate + Geranyl diphosphate (R01658, EC 2.5.1.1). Catalysed by geranylgeranyl diphosphate synthase, type II: fps (MGAS2096_Spy1249).
(2) Geranyl diphosphate + Isopentenyl diphosphate <=> trans,trans-Farnesyl diphosphate. Geranyl diphosphate + Isopentenyl diphosphate <=> Diphosphate + trans,trans-Farnesyl diphosphate (R02003, EC 2.5.1.10). Catalysed by geranylgeranyl diphosphate synthase, type II: fps.
(3) trans,trans-Farnesyl diphosphate + Isopentenyl diphosphate <=> Geranylgeranyl diphosphate. trans,trans-Farnesyl diphosphate + Isopentenyl diphosphate <=> Diphosphate + Geranylgeranyl diphosphate (R02061, EC 2.5.1.29). Catalysed by geranylgeranyl diphosphate synthase, type II: fps.

[Proline biosynthesis, glutamate => proline (module M00015, complete in this genome)]
(1) L-Glutamate <=> L-Glutamyl 5-phosphate. ATP + L-Glutamate <=> ADP + L-Glutamyl 5-phosphate (R00239, EC 2.7.2.11). Catalysed by glutamate 5-kinase: MGAS2096_Spy1394.
(2) L-Glutamyl 5-phosphate <=> L-Glutamate 5-semialdehyde. L-Glutamate 5-semialdehyde + Orthophosphate + NADP+ <=> L-Glutamyl 5-phosphate + NADPH + H+ (R03313, EC 1.2.1.41). Catalysed by glutamate-5-semialdehyde dehydrogenase: proA (MGAS2096_Spy1393).
(3) L-Glutamate 5-semialdehyde <=> (S)-1-Pyrroline-5-carboxylate. L-Glutamate 5-semialdehyde <=> (S)-1-Pyrroline-5-carboxylate + H2O (R03314). Non-enzymatic.
(4) (S)-1-Pyrroline-5-carboxylate <=> L-Proline. L-Proline + NADP+ <=> (S)-1-Pyrroline-5-carboxylate + NADPH + H+ (R01251, EC 1.5.1.2). Catalysed by pyrroline-5-carboxylate reductase: proC (MGAS2096_Spy0099).

[UDP-Glc biosynthesis, Glc => UDP-Glc (module M00549, complete in this genome)]
(1) alpha-D-Glucose <=> alpha-D-Glucose 6-phosphate. Reaction R01786 (glcK), as in step 1 of module M00001.
(2) alpha-D-Glucose 6-phosphate <=> D-Glucose 1-phosphate. D-Glucose 1-phosphate <=> alpha-D-Glucose 6-phosphate (R00959, EC 5.4.2.2). Catalysed by phosphoglucomutase: pgmA (MGAS2096_Spy0997).
(3) D-Glucose 1-phosphate <=> UDP-glucose. UTP + D-Glucose 1-phosphate <=> Diphosphate + UDP-glucose (R00289, EC 2.7.7.9). Catalysed by UTP--glucose-1-phosphate uridylyltransferase: hasC2 (MGAS2096_Spy0205), hasC (MGAS2096_Spy1884).

[Cysteine biosynthesis, serine => cysteine (module M00021, complete in this genome)]
(1) L-Serine <=> O-Acetyl-L-serine. L-Serine + Acetyl-CoA <=> O-Acetyl-L-serine + CoA (R00586, EC 2.3.1.30). Catalysed by serine O-acetyltransferase: cysE (MGAS2096_Spy1681).
(2) O-Acetyl-L-serine + Hydrogen sulfide <=> L-Cysteine. O-Acetyl-L-serine + Hydrogen sulfide <=> L-Cysteine + Acetate (R00897, EC 2.5.1.47). Catalysed by cysteine synthase: cysM (MGAS2096_Spy1350).

[Phosphate acetyltransferase-acetate kinase pathway, acetyl-CoA => acetate (module M00579, complete in this genome)]
(1) Acetyl-CoA <=> Acetyl phosphate. Acetyl-CoA + Orthophosphate <=> CoA + Acetyl phosphate (R00230, EC 2.3.1.8). Catalysed by phosphate acetyltransferase: pta (MGAS2096_Spy0926).
(2) Acetyl phosphate <=> Acetate. ATP + Acetate <=> ADP + Acetyl phosphate (R00315, EC 2.7.2.1). Catalysed by acetate kinase: ackA (MGAS2096_Spy0097).

[Tetrahydrofolate biosynthesis, GTP => THF (module M00126, partly present)]
(1) GTP <=> Formamidopyrimidine nucleoside triphosphate. GTP + H2O <=> Formamidopyrimidine nucleoside triphosphate (R00428, EC 3.5.4.16). Catalysed by GTP cyclohydrolase IA: folE (MGAS2096_Spy0895).
(2) Formamidopyrimidine nucleoside triphosphate <=> 2,5-Diaminopyrimidine nucleoside triphosphate. Formamidopyrimidine nucleoside triphosphate + H2O <=> 2,5-Diaminopyrimidine nucleoside triphosphate + Formate (R05046, EC 3.5.4.16). Catalysed by GTP cyclohydrolase IA: folE.
(3) 2,5-Diaminopyrimidine nucleoside triphosphate <=> 2,5-Diamino-6-(5'-triphosphoryl-3',4'-trihydroxy-2'-oxopentyl)-amino-4-oxopyrimidine (R05048, EC 3.5.4.16). Catalysed by GTP cyclohydrolase IA: folE.
(4) 2,5-Diamino-6-(5'-triphosphoryl-3',4'-trihydroxy-2'-oxopentyl)-amino-4-oxopyrimidine <=> 7,8-Dihydroneopterin 3'-triphosphate. 7,8-Dihydroneopterin 3'-triphosphate + H2O <=> 2,5-Diamino-6-(5'-triphosphoryl-3',4'-trihydroxy-2'-oxopentyl)-amino-4-oxopyrimidine (R04639, EC 3.5.4.16). Catalysed by GTP cyclohydrolase IA: folE.
(5) 7,8-Dihydroneopterin 3'-triphosphate <=> Dihydroneopterin phosphate. Reaction R04638. No gene is listed for this step.
(6) Dihydroneopterin phosphate <=> 7,8-Dihydroneopterin. Reaction R04621. No gene is listed for this step.
(7) 7,8-Dihydroneopterin <=> 6-(Hydroxymethyl)-7,8-dihydropterin. 7,8-Dihydroneopterin <=> Glycolaldehyde + 6-(Hydroxymethyl)-7,8-dihydropterin (R03504, EC 4.1.2.25). Catalysed by 7,8-dihydroneopterin aldolase/epimerase/oxygenase: folQ (MGAS2096_Spy0897).
(8) 6-(Hydroxymethyl)-7,8-dihydropterin <=> 6-Hydroxymethyl-7,8-dihydropterin diphosphate. ATP + 6-(Hydroxymethyl)-7,8-dihydropterin <=> AMP + 6-Hydroxymethyl-7,8-dihydropterin diphosphate (R03503, EC 2.7.6.3). Catalysed by 2-amino-4-hydroxy-6-hydroxymethyldihydropteridine diphosphokinase: folK (MGAS2096_Spy0898).
(9) From the product of step 7: 6-(Hydroxymethyl)-7,8-dihydropterin <=> Dihydropteroate. 6-(Hydroxymethyl)-7,8-dihydropterin + 4-Aminobenzoate <=> Dihydropteroate + H2O (R03066, EC 2.5.1.15). Catalysed by dihydropteroate synthase: folP (MGAS2096_Spy0896).
(10) From the product of step 8: 6-Hydroxymethyl-7,8-dihydropterin diphosphate <=> Dihydropteroate. 6-Hydroxymethyl-7,8-dihydropterin diphosphate + 4-Aminobenzoate <=> Diphosphate + Dihydropteroate (R03067, EC 2.5.1.15). Catalysed by dihydropteroate synthase: folP.
(11) Dihydropteroate <=> Dihydrofolate. ATP + Dihydropteroate + L-Glutamate <=> ADP + Orthophosphate + Dihydrofolate (R02237, EC 6.3.2.12, 6.3.2.17). Catalysed by dihydrofolate synthase / folylpolyglutamate synthase: folC2 (MGAS2096_Spy0693), folC1 (MGAS2096_Spy0894).
(12) Dihydrofolate <=> Tetrahydrofolate. Tetrahydrofolate + NAD+ <=> Dihydrofolate + NADH + H+ (R00936, EC 1.5.1.3). Catalysed by dihydrofolate reductase: dyr (MGAS2096_Spy0761). Alternatively: Tetrahydrofolate + NADP+ <=> Dihydrofolate + NADPH + H+ (R00939, EC 1.5.1.3). Catalysed by dihydrofolate reductase: dyr.

[De novo pyrimidine biosynthesis, glutamine (+ PRPP) => UMP (module M00051, partly present)]
(1) L-Glutamine <=> Carbamoyl phosphate. 2 ATP + L-Glutamine + HCO3- + H2O <=> 2 ADP + Orthophosphate + L-Glutamate + Carbamoyl phosphate (R00575, EC 6.3.5.5). Catalysed by carbamoyl-phosphate synthase large subunit: carB (MGAS2096_Spy0711); carbamoyl-phosphate synthase small subunit: carA (MGAS2096_Spy0709).
(2) Carbamoyl phosphate <=> N-Carbamoyl-L-aspartate. Carbamoyl phosphate + L-Aspartate <=> Orthophosphate + N-Carbamoyl-L-aspartate (R01397, EC 2.1.3.2). Catalysed by aspartate carbamoyltransferase catalytic subunit: pyrB (MGAS2096_Spy0708).
(3) N-Carbamoyl-L-aspartate <=> (S)-Dihydroorotate. (S)-Dihydroorotate + H2O <=> N-Carbamoyl-L-aspartate (R01993, EC 3.5.2.3). Catalysed by dihydroorotase: pyrC (MGAS2096_Spy0781).
(4) (S)-Dihydroorotate <=> Orotate. (S)-Dihydroorotate + Fumarate <=> Orotate + Succinate (R01867, EC 1.3.98.1). Catalysed by dihydroorotate dehydrogenase (fumarate): pyrD (MGAS2096_Spy1237).
(5) Orotate + 5-Phospho-alpha-D-ribose 1-diphosphate <=> Orotidine 5'-phosphate. Orotidine 5'-phosphate + Diphosphate <=> Orotate + 5-Phospho-alpha-D-ribose 1-diphosphate (R01870, EC 2.4.2.10). Catalysed by orotate phosphoribosyltransferase: pyrE (MGAS2096_Spy0776).
(6) Orotidine 5'-phosphate <=> UMP. Orotidine 5'-phosphate <=> UMP + CO2 (R00965, EC 4.1.1.23). Catalysed by orotidine-5'-phosphate decarboxylase: pyrF (MGAS2096_Spy0775).

[C5 isoprenoid biosynthesis, mevalonate pathway (module M00095, partly present)]
(1) Acetyl-CoA <=> Acetoacetyl-CoA. 2 Acetyl-CoA <=> CoA + Acetoacetyl-CoA (R00238, EC 2.3.1.9). Catalysed by acetyl-CoA C-acetyltransferase: MGAS2096_Spy0123, MGAS2096_Spy0451, atoB (MGAS2096_Spy1365).
(2) Acetoacetyl-CoA + Acetyl-CoA <=> (S)-3-Hydroxy-3-methylglutaryl-CoA. (S)-3-Hydroxy-3-methylglutaryl-CoA + CoA <=> Acetyl-CoA + H2O + Acetoacetyl-CoA (R01978, EC 2.3.3.10). Catalysed by hydroxymethylglutaryl-CoA synthase: mvaS1 (MGAS2096_Spy0759).
(3) (S)-3-Hydroxy-3-methylglutaryl-CoA <=> (R)-Mevalonate. Reaction R02082. No gene is listed for this step.
(4) (R)-Mevalonate <=> (R)-5-Phosphomevalonate. ATP + (R)-Mevalonate <=> ADP + (R)-5-Phosphomevalonate (R02245, EC 2.7.1.36). Catalysed by mevalonate kinase: mvaK1 (MGAS2096_Spy0753).
(5) (R)-5-Phosphomevalonate <=> (R)-5-Diphosphomevalonate. ATP + (R)-5-Phosphomevalonate <=> ADP + (R)-5-Diphosphomevalonate (R03245, EC 2.7.4.2). Catalysed by phosphomevalonate kinase: mvaK2 (MGAS2096_Spy0755).
(6) (R)-5-Diphosphomevalonate <=> Isopentenyl diphosphate. ATP + (R)-5-Diphosphomevalonate <=> ADP + Orthophosphate + Isopentenyl diphosphate + CO2 (R01121, EC 4.1.1.33). Catalysed by diphosphomevalonate decarboxylase: mvaD (MGAS2096_Spy0754).
(7) Isopentenyl diphosphate <=> Dimethylallyl diphosphate (R01123, EC 5.3.3.2). Catalysed by isopentenyl-diphosphate Delta-isomerase: MGAS2096_Spy0756.

[Pimeloyl-ACP biosynthesis, BioC-BioH pathway, malonyl-ACP => pimeloyl-ACP (module M00572, partly present)]
(1) Malonyl-[acyl-carrier protein] <=> Malonyl-[acp] methyl ester. Reaction R09543. No gene is listed for this step.
(2) Malonyl-[acp] methyl ester <=> 3-Ketoglutaryl-[acp] methyl ester. Malonyl-[acp] methyl ester + Malonyl-[acyl-carrier protein] <=> 3-Ketoglutaryl-[acp] methyl ester + CO2 + Acyl-carrier protein (R10115, EC 2.3.1.179). Catalysed by 3-oxoacyl-[acyl-carrier-protein] synthase II: fabF.
(3) 3-Ketoglutaryl-[acp] methyl ester <=> 3-Hydroxyglutaryl-[acp] methyl ester. 3-Ketoglutaryl-[acp] methyl ester + NADPH + H+ <=> 3-Hydroxyglutaryl-[acp] methyl ester + NADP+ (R10116, EC 1.1.1.100). Catalysed by 3-oxoacyl-[acyl-carrier protein] reductase: MGAS2096_Spy0378, MGAS2096_Spy1518.
(4) 3-Hydroxyglutaryl-[acp] methyl ester <=> Enoylglutaryl-[acp] methyl ester. 3-Hydroxyglutaryl-[acp] methyl ester <=> Enoylglutaryl-[acp] methyl ester + H2O (R10117, EC 4.2.1.59). Catalysed by 3-hydroxyacyl-[acyl-carrier-protein] dehydratase: fabZ.
(5) Enoylglutaryl-[acp] methyl ester <=> Glutaryl-[acp] methyl ester. Reaction R10118. No gene is listed for this step.
(6) Glutaryl-[acp] methyl ester <=> 3-Ketopimeloyl-[acp] methyl ester. Glutaryl-[acp] methyl ester + Malonyl-[acyl-carrier protein] <=> 3-Ketopimeloyl-[acp] methyl ester + CO2 + Acyl-carrier protein (R10119, EC 2.3.1.179). Catalysed by 3-oxoacyl-[acyl-carrier-protein] synthase II: fabF.
(7) 3-Ketopimeloyl-[acp] methyl ester <=> 3-Hydroxypimeloyl-[acp] methyl ester. 3-Ketopimeloyl-[acp] methyl ester + NADPH + H+ <=> 3-Hydroxypimeloyl-[acp] methyl ester + NADP+ (R10120, EC 1.1.1.100). Catalysed by 3-oxoacyl-[acyl-carrier protein] reductase: MGAS2096_Spy0378, MGAS2096_Spy1518.
(8) 3-Hydroxypimeloyl-[acp] methyl ester <=> Enoylpimeloyl-[acp] methyl ester. 3-Hydroxypimeloyl-[acp] methyl ester <=> Enoylpimeloyl-[acp] methyl ester + H2O (R10121, EC 4.2.1.59). Catalysed by 3-hydroxyacyl-[acyl-carrier-protein] dehydratase: fabZ.
(9) Enoylpimeloyl-[acp] methyl ester <=> Pimeloyl-[acyl-carrier protein] methyl ester. Reaction R10122. No gene is listed for this step.
(10) Pimeloyl-[acyl-carrier protein] methyl ester <=> Pimeloyl-[acyl-carrier protein]. Reaction R09725. No gene is listed for this step.

[Semi-phosphorylative Entner-Doudoroff pathway, gluconate => glycerate-3P (module M00308, partly present)]
(1) D-Gluconic acid <=> 2-Dehydro-3-deoxy-D-gluconate. Reaction R01538. No gene is listed for this step.
(2) 2-Dehydro-3-deoxy-D-gluconate <=> 2-Dehydro-3-deoxy-6-phospho-D-gluconate. ATP + 2-Dehydro-3-deoxy-D-gluconate <=> ADP + 2-Dehydro-3-deoxy-6-phospho-D-gluconate (R01541, EC 2.7.1.45). Catalysed by 2-dehydro-3-deoxygluconokinase: MGAS2096_Spy0538.
(3) 2-Dehydro-3-deoxy-6-phospho-D-gluconate <=> D-Glyceraldehyde 3-phosphate + Pyruvate (R05605, EC 4.1.2.14). Catalysed by 2-dehydro-3-deoxyphosphogluconate aldolase / (4S)-4-hydroxy-2-oxoglutarate aldolase: kgdA (MGAS2096_Spy0539).
(4) D-Glyceraldehyde 3-phosphate <=> 3-Phospho-D-glyceroyl phosphate. Reaction R01061 (plr), as in step 6 of module M00001.
(5) 3-Phospho-D-glyceroyl phosphate <=> 3-Phospho-D-glycerate. Reaction R01512 (pgk), as in step 7 of module M00001.

[NAD biosynthesis, aspartate => quinolinate => NAD (module M00115, partly present)]
(1) L-Aspartate <=> Iminoaspartate. Reaction R00481 or R07410 or R07407. No gene is listed for this step.
(2) Iminoaspartate <=> Quinolinate. Reaction R04292. No gene is listed for this step.
(3) Quinolinate <=> Nicotinate D-ribonucleotide. Nicotinate D-ribonucleotide + Diphosphate + CO2 <=> Quinolinate + 5-Phospho-alpha-D-ribose 1-diphosphate (R03348, EC 2.4.2.19). Catalysed by nicotinate-nucleotide pyrophosphorylase (carboxylating): nadC (MGAS2096_Spy0181).
(4) Nicotinate D-ribonucleotide <=> Deamino-NAD+. ATP + Nicotinate D-ribonucleotide <=> Diphosphate + Deamino-NAD+ (R03005, EC 2.7.7.18). Catalysed by nicotinate-nucleotide adenylyltransferase: nadD (MGAS2096_Spy0281).
(5) Deamino-NAD+ <=> NAD+. ATP + Deamino-NAD+ + Ammonia <=> AMP + Diphosphate + NAD+ (R00189, EC 6.3.1.5). Catalysed by NAD+ synthase: MGAS2096_Spy1379.

[Cysteine biosynthesis, methionine => cysteine (module M00609, partly present)]
(1) L-Methionine <=> S-Adenosyl-L-methionine. Orthophosphate + Diphosphate + S-Adenosyl-L-methionine <=> ATP + L-Methionine + H2O (R00177, EC 2.5.1.6). Catalysed by S-adenosylmethionine synthetase: metK1 (MGAS2096_Spy0464), metK2 (MGAS2096_Spy1170).
(2) S-Adenosyl-L-methionine <=> S-Adenosyl-L-homocysteine. Reaction R10404. No gene is listed for this step.
(3) S-Adenosyl-L-homocysteine <=> S-Ribosyl-L-homocysteine. S-Adenosyl-L-homocysteine + H2O <=> S-Ribosyl-L-homocysteine + Adenine (R00194, EC 3.2.2.9). Catalysed by adenosylhomocysteine nucleosidase: pfs (MGAS2096_Spy0384).
(4) S-Ribosyl-L-homocysteine <=> L-Homocysteine. S-Ribosyl-L-homocysteine <=> (S)-4,5-Dihydroxypentane-2,3-dione + L-Homocysteine (R01291, EC 4.4.1.21). Catalysed by S-ribosylhomocysteine lyase: luxS (MGAS2096_Spy1371).
(5) L-Homocysteine <=> L-Cystathionine. Reaction R10305. No gene is listed for this step.
(6) L-Cystathionine <=> L-Cysteine. Reaction R01001. No gene is listed for this step.

[Ornithine-ammonia cycle (module M00978, partly present)]
(1) Ammonia <=> L-Glutamine. ATP + L-Glutamate + Ammonia <=> ADP + Orthophosphate + L-Glutamine (R00253, EC 6.3.1.2). Catalysed by glutamine synthetase: glnA (MGAS2096_Spy1622).
(2) L-Glutamine <=> Carbamoyl phosphate. Reaction R00575 (carB, carA), as in step 1 of module M00051.
(3) Carbamoyl phosphate <=> L-Citrulline. Carbamoyl phosphate + L-Ornithine <=> Orthophosphate + L-Citrulline (R01398, EC 2.1.3.3). Catalysed by ornithine carbamoyltransferase: arcB (MGAS2096_Spy1292).
(4) L-Citrulline <=> N-(L-Arginino)succinate. Reaction R01954. No gene is listed for this step.
(5) N-(L-Arginino)succinate <=> L-Arginine. Reaction R01086. No gene is listed for this step.
(6) L-Arginine <=> CO2 + Ammonia. Reaction R13308. No gene is listed for this step.

[Glycogen degradation, glycogen => glucose-6P (module M00855, partly present)]
(1) Starch <=> D-Glucose 1-phosphate. Starch + Orthophosphate <=> Amylose + D-Glucose 1-phosphate (R02111, EC 2.4.1.1). Catalysed by glycogen phosphorylase: glgP (MGAS2096_Spy1057); 4-alpha-glucanotransferase: malM (MGAS2096_Spy1058).
(2) D-Glucose 1-phosphate <=> D-Glucose 6-phosphate (R08639, EC 5.4.2.2). Catalysed by phosphoglucomutase: pgmA.

[Guanine ribonucleotide degradation, GMP => Urate (module M00959, partly present)]
(1) GMP <=> Guanosine. GMP + H2O <=> Guanosine + Orthophosphate (R01227, EC 3.1.3.5). Catalysed by 5'-nucleotidase: MGAS2096_Spy0749.
(2) Guanosine <=> Guanine. Guanosine + Orthophosphate <=> Guanine + alpha-D-Ribose 1-phosphate (R02147, EC 2.4.2.1). Catalysed by purine-nucleoside phosphorylase: punA (MGAS2096_Spy0770); purine-nucleoside phosphorylase: deoD2 (MGAS2096_Spy0771).
(3) Guanine <=> Xanthine. Reaction R01676. No gene is listed for this step.
(4) Xanthine <=> Urate. Reaction R02103 or R02107. No gene is listed for this step.

[Further reactions]
  3-Oxohexanoyl-CoA <=> Butanoyl-CoA + Acetyl-CoA. Acetyl-CoA + Butanoyl-CoA <=> CoA + 3-Oxohexanoyl-CoA (R01177, EC 2.3.1.9). Catalysed by acetyl-CoA C-acetyltransferase: MGAS2096_Spy0123, MGAS2096_Spy0451, atoB.
  3-Oxopropanoate <=> 3-Hydroxypropanoate. 3-Hydroxypropanoate + NADP+ <=> 3-Oxopropanoate + NADPH + H+ (R09289, EC 1.1.1.-). Catalysed by 3-hydroxy acid dehydrogenase / malonic semialdehyde reductase: MGAS2096_Spy0927.
  Catechol <=> 2-Hydroxymuconate semialdehyde. Catechol + Oxygen <=> 2-Hydroxymuconate semialdehyde (R00816, EC 1.13.11.2). Catalysed by catechol 2,3-dioxygenase: MGAS2096_Spy1820.
  2-Hydroxymuconate <=> gamma-Oxalocrotonate (R03966, EC 5.3.2.6). Catalysed by 4-oxalocrotonate tautomerase: MGAS2096_Spy0935.
  Acetaldehyde <=> Acetyl-CoA. Acetaldehyde + CoA + NAD+ <=> Acetyl-CoA + NADH + H+ (R00228, EC 1.2.1.10). Catalysed by acetaldehyde dehydrogenase / alcohol dehydrogenase: MGAS2096_Spy0041.
  4-Methylcatechol <=> 2-Hydroxy-5-methyl-cis,cis-muconic semialdehyde. 4-Methylcatechol + Oxygen <=> 2-Hydroxy-5-methyl-cis,cis-muconic semialdehyde (R05295, EC 1.13.11.2). Catalysed by catechol 2,3-dioxygenase: MGAS2096_Spy1820.
  2-Hydroxy-5-methyl-cis,cis-muconate <=> 2-Oxo-5-methyl-cis-muconate (R05389, EC 5.3.2.6). Catalysed by 4-oxalocrotonate tautomerase: MGAS2096_Spy0935.
  Phosphoenolpyruvate <=> Oxaloacetate. Orthophosphate + Oxaloacetate <=> H2O + Phosphoenolpyruvate + CO2 (R00345, EC 4.1.1.31). Catalysed by phosphoenolpyruvate carboxylase: ppc (MGAS2096_Spy0516).
  D-Erythrose 4-phosphate + Glycerone phosphate <=> Sedoheptulose 1,7-bisphosphate. Sedoheptulose 1,7-bisphosphate <=> Glycerone phosphate + D-Erythrose 4-phosphate (R01829, EC 4.1.2.13). Catalysed by fructose-bisphosphate aldolase, class II: fba.
  5'-Methylthioadenosine <=> 5-Methylthio-D-ribose. 5'-Methylthioadenosine + H2O <=> Adenine + 5-Methylthio-D-ribose (R01401, EC 3.2.2.9). Catalysed by adenosylhomocysteine nucleosidase: pfs.
  3-Methyl-2-oxobutanoic acid <=> L-Valine. L-Valine + 2-Oxoglutarate <=> 3-Methyl-2-oxobutanoic acid + L-Glutamate (R01214, EC 2.6.1.42). Catalysed by branched-chain amino acid aminotransferase: bcaT (MGAS2096_Spy0785).
  (S)-3-Methyl-2-oxopentanoic acid <=> L-Isoleucine. L-Isoleucine + 2-Oxoglutarate <=> (S)-3-Methyl-2-oxopentanoic acid + L-Glutamate (R02199, EC 2.6.1.42). Catalysed by branched-chain amino acid aminotransferase: bcaT.
  5-Oxopentanoate <=> Glutarate. 5-Oxopentanoate + NAD+ + H2O <=> Glutarate + NADH + H+ (R02401, EC 1.2.1.20). Catalysed by succinate-semialdehyde dehydrogenase / glutarate-semialdehyde dehydrogenase: gabD (MGAS2096_Spy0861).
  D-Glycerate <=> 2-Phospho-D-glycerate. D-Glycerate + ATP <=> 2-Phospho-D-glycerate + ADP (R08572, EC 2.7.1.165). Catalysed by glycerate 2-kinase: MGAS2096_Spy1644.
  alpha-D-Glucose 6-phosphate <=> beta-D-Glucose 6-phosphate (R02739, EC 5.3.1.9). Catalysed by glucose-6-phosphate isomerase: pgi.
  L-Glutamate <=> L-Glutamyl-tRNA(Glu). tRNA(Glu) + L-Glutamate + ATP <=> L-Glutamyl-tRNA(Glu) + Diphosphate + AMP (R05578, EC 6.1.1.24). Catalysed by nondiscriminating glutamyl-tRNA synthetase: MGAS2096_Spy0217, gltX (MGAS2096_Spy0218).
  Glycine <=> Ammonia. Glycine + Tetrahydrofolate + NAD+ <=> 5,10-Methylenetetrahydrofolate + Ammonia + CO2 + NADH + H+ (R01221, EC 1.4.1.27). Catalysed by dihydrolipoyl dehydrogenase: acoL (MGAS2096_Spy0828).
  Uridine <=> alpha-D-Ribose 1-phosphate. Uridine + Orthophosphate <=> Uracil + alpha-D-Ribose 1-phosphate (R01876, EC 2.4.2.3). Catalysed by uridine phosphorylase: udp (MGAS2096_Spy1612).
  5-Amino-6-(5'-phospho-D-ribitylamino)uracil <=> 5-Amino-6-(1-D-ribitylamino)uracil. 5-Amino-6-(5'-phospho-D-ribitylamino)uracil + H2O <=> 5-Amino-6-(1-D-ribitylamino)uracil + Orthophosphate (R07280, EC 3.1.3.104). Catalysed by 5-amino-6-(5-phospho-D-ribitylamino)uracil phosphatase: MGAS2096_Spy1504.
  Riboflavin <=> FMN. ATP + Riboflavin <=> ADP + FMN (R00549, EC 2.7.1.26). Catalysed by riboflavin kinase / FMN adenylyltransferase: mreA (MGAS2096_Spy1020).
  FMN <=> FAD. ATP + FMN <=> Diphosphate + FAD (R00161, EC 2.7.7.2). Catalysed by riboflavin kinase / FMN adenylyltransferase: mreA.
  Adenylyl-[sulfur-carrier protein] <=> Thiocarboxy-[sulfur-carrier protein]. [Enzyme]-S-sulfanylcysteine + Adenylyl-[sulfur-carrier protein] + Reduced acceptor <=> AMP + Thiocarboxy-[sulfur-carrier protein] + [Enzyme]-cysteine + Acceptor (R07461, EC 2.8.1.4). Catalysed by tRNA uracil 4-sulfurtransferase: thiI (MGAS2096_Spy0696).
  UDP-glucose <=> UDP-glucuronate. UDP-glucose + H2O + 2 NAD+ <=> UDP-glucuronate + 2 NADH + 2 H+ (R00286, EC 1.1.1.22). Catalysed by UDPglucose 6-dehydrogenase: MGAS2096_Spy0468, hasB (MGAS2096_Spy1883).
  L-Cystathionine <=> L-Homocysteine. L-Cystathionine + H2O <=> L-Homocysteine + Ammonia + Pyruvate (R01286, EC 4.4.1.13). Catalysed by cysteine-S-conjugate beta-lyase: metB (MGAS2096_Spy0152), MGAS2096_Spy0153.
  L-Leucine <=> 4-Methyl-2-oxopentanoate. L-Leucine + 2-Oxoglutarate <=> 4-Methyl-2-oxopentanoate + L-Glutamate (R01090, EC 2.6.1.42). Catalysed by branched-chain amino acid aminotransferase: bcaT.
  Enzyme N6-(dihydrolipoyl)lysine <=> Enzyme N6-(lipoyl)lysine. Enzyme N6-(dihydrolipoyl)lysine + NAD+ <=> Enzyme N6-(lipoyl)lysine + NADH + H+ (R07618, EC 1.8.1.4). Catalysed by dihydrolipoyl dehydrogenase: acoL.
  D-Fructose 6-phosphate <=> D-Mannose 6-phosphate. D-Mannose 6-phosphate <=> D-Fructose 6-phosphate (R00772, EC 5.3.1.8). Catalysed by mannose-6-phosphate isomerase: pmi (MGAS2096_Spy1563).
  Pyruvate <=> L-Alanine. L-Alanine + 2-Oxoglutarate <=> Pyruvate + L-Glutamate (R00258, EC 2.6.1.2). Catalysed by alanine-synthesizing transaminase: MGAS2096_Spy1540.
  Anthraniloyl-CoA <=> 2-Methylquinolin-4-ol. Anthraniloyl-CoA + 2 Malonyl-CoA <=> 2-Methylquinolin-4-ol + 3 CO2 + 3 CoA (R12049, EC 2.3.1.-). Catalysed by acyl carrier protein: acpP2 (MGAS2096_Spy0022), acpP (MGAS2096_Spy1521).
  2-Dehydropantoate <=> (R)-Pantoate. (R)-Pantoate + NADP+ <=> 2-Dehydropantoate + NADPH + H+ (R02472, EC 1.1.1.169). Catalysed by 2-dehydropantoate 2-reductase: apbA (MGAS2096_Spy0729).
  D-Glyceraldehyde 3-phosphate <=> 3-Phospho-D-glycerate. D-Glyceraldehyde 3-phosphate + NADP+ + H2O <=> 3-Phospho-D-glycerate + NADPH + H+ (R01058, EC 1.2.1.9). Catalysed by glyceraldehyde-3-phosphate dehydrogenase (NADP+): gapN (MGAS2096_Spy1184).
  IMP <=> Inosine. IMP + H2O <=> Inosine + Orthophosphate (R01126, EC 3.1.3.5). Catalysed by 5'-nucleotidase: MGAS2096_Spy0749.
  AMP <=> Adenosine. AMP + H2O <=> Adenosine + Orthophosphate (R00183, EC 3.1.3.5). Catalysed by 5'-nucleotidase: MGAS2096_Spy0749.
  Inosine <=> Hypoxanthine. Inosine + Orthophosphate <=> Hypoxanthine + alpha-D-Ribose 1-phosphate (R01863, EC 2.4.2.1). Catalysed by purine-nucleoside phosphorylase: punA; purine-nucleoside phosphorylase: deoD2.
  Thiamin monophosphate <=> Thiamine. Thiamin monophosphate + H2O <=> Thiamine + Orthophosphate (R02135, EC 3.1.3.100). Catalysed by ribosome biogenesis GTPase / thiamine phosphate phosphatase: MGAS2096_Spy0241.
  Thiamine <=> Thiamin diphosphate. ATP + Thiamine <=> AMP + Thiamin diphosphate (R00619, EC 2.7.6.2). Catalysed by thiamine pyrophosphokinase: MGAS2096_Spy0243.
  Coenzyme F420-0 <=> Coenzyme F420-1. Coenzyme F420-0 + GTP + L-Glutamate <=> Coenzyme F420-1 + GDP + Orthophosphate (R09399, EC 6.3.2.31). Catalysed by coenzyme F420-0:L-glutamate ligase / coenzyme F420-1:gamma-L-glutamate ligase: MGAS2096_Spy0462.
  Coenzyme F420-1 <=> Coenzyme F420. Coenzyme F420-1 + GTP + L-Glutamate <=> Coenzyme F420 + GDP + Orthophosphate (R09400, EC 6.3.2.34). Catalysed by coenzyme F420-0:L-glutamate ligase / coenzyme F420-1:gamma-L-glutamate ligase: MGAS2096_Spy0462.
  Chorismate <=> Anthranilate. Chorismate + Ammonia <=> Anthranilate + Pyruvate + H2O (R00985, EC 4.1.3.27). Catalysed by anthranilate synthase component II: trpG (MGAS2096_Spy1725).
  Chorismate <=> Anthranilate. Chorismate + L-Glutamine <=> Anthranilate + Pyruvate + L-Glutamate (R00986, EC 4.1.3.27). Catalysed by anthranilate synthase component II: trpG.
  (GalNAc)2 (GlcA)1 (S)1 <=> DWA-2. G13043 + H2O <=> DWA-2 + N-Acetylgalactosamine (R07824, EC 3.2.1.35). Catalysed by hyaluronoglucosaminidase: hyl (MGAS2096_Spy1334).
  Acetoacetate <=> (R)-3-Hydroxybutanoate. (R)-3-Hydroxybutanoate + NAD+ <=> Acetoacetate + NADH + H+ (R01361, EC 1.1.1.30). Catalysed by 3-hydroxybutyrate dehydrogenase: MGAS2096_Spy1368.
  L-Serine <=> Pyruvate. L-Serine <=> Pyruvate + Ammonia (R00220, EC 4.3.1.17). Catalysed by L-serine dehydratase: sdhB (MGAS2096_Spy1872), sdhA (MGAS2096_Spy1873).
  Decaprenol phosphate + UDP-N-acetyl-D-glucosamine <=> GlcNAc-pyrophosphoryldecaprenol. UDP-N-acetyl-D-glucosamine + Decaprenol phosphate <=> UMP + GlcNAc-pyrophosphoryldecaprenol (R12075, EC 2.7.8.35). Catalysed by UDP-GlcNAc:undecaprenyl-phosphate/decaprenyl-phosphate GlcNAc-1-phosphate transferase: MGAS2096_Spy0259.
  S-Adenosyl-L-methionine <=> S-Adenosyl-L-homocysteine. S-Adenosyl-L-methionine + DNA cytosine <=> S-Adenosyl-L-homocysteine + 5-Methylcytosine in DNA (R04858, EC 2.1.1.37). Catalysed by DNA (cytosine-5)-methyltransferase 1: MGAS2096_Spy0872.
  1D-myo-Inositol 3-phosphate <=> myo-Inositol. 1D-myo-Inositol 3-phosphate + H2O <=> myo-Inositol + Orthophosphate (R01187, EC 3.1.3.25). Catalysed by myo-inositol-1(or 4)-monophosphatase: MGAS2096_Spy1017.
  Dihydrolipoylprotein <=> Lipoylprotein. Dihydrolipoylprotein + NAD+ <=> Lipoylprotein + NADH + H+ (R03815, EC 1.8.1.4). Catalysed by dihydrolipoyl dehydrogenase: acoL.
  1-Acyl-sn-glycerol 3-phosphate <=> Phosphatidate. Phosphatidate + CoA <=> 1-Acyl-sn-glycerol 3-phosphate + Acyl-CoA (R02241, EC 2.3.1.51). Catalysed by 1-acyl-sn-glycerol-3-phosphate acyltransferase: MGAS2096_Spy1217.
  (S)-1-Pyrroline-5-carboxylate <=> L-Proline. L-Proline + NAD+ <=> (S)-1-Pyrroline-5-carboxylate + NADH + H+ (R01248, EC 1.5.1.2). Catalysed by pyrroline-5-carboxylate reductase: proC.
  Chorismate <=> Prephenate (R01715, EC 5.4.99.5). Catalysed by chorismate mutase: MGAS2096_Spy0610.
  Succinate semialdehyde <=> Succinate. Succinate semialdehyde + NAD+ + H2O <=> Succinate + NADH + H+ (R00713, EC 1.2.1.16). Catalysed by succinate-semialdehyde dehydrogenase / glutarate-semialdehyde dehydrogenase: gabD.
  Succinate semialdehyde <=> Succinate. Succinate semialdehyde + NADP+ + H2O <=> Succinate + NADPH + H+ (R00714, EC 1.2.1.16, 1.2.1.79). Catalysed by succinate-semialdehyde dehydrogenase / glutarate-semialdehyde dehydrogenase: gabD.
  Phosphatidate <=> CDP-diacylglycerol. CTP + Phosphatidate <=> Diphosphate + CDP-diacylglycerol (R01799, EC 2.7.7.41). Catalysed by phosphatidate cytidylyltransferase: cdsA (MGAS2096_Spy1698).
